Reactions with no subsystem in an organism or community that the file does not name
Subsystem of TBepimetabat149Balanced (celawson87/reverseEcology), a genome-scale metabolic model of an organism or community that the file does not name. It holds 2 reactions and 3 genes.

- ATP + UDP-N-acetylmuramoyl-L-alanyl-D-gamma-glutamyl-meso-2-6-diaminopimelate + Ala-Ala -> ADP + H+ + Phosphate + UDP-N-acetylmuramoyl-L-alanyl-D-glutamyl-6-carboxy-L-lysyl-D-alanyl- D-alanine in the cytoplasm. UDP-N-acetylmuramoyl-L-alanyl-D-glutamyl-meso-2,6- (EC 6.3.2.10, 6.3.2.15), encoded by kb|g.236042.CDS.660.
- H+ [extracellular] + Cytosine [extracellular] <-> H+ [cytoplasm] + Cytosine [cytoplasm]. cytosine transport in via proton symport, encoded by kb|g.236042.CDS.588 or kb|g.236042.CDS.748.

Genes: kb|g.236042.CDS.660, kb|g.236042.CDS.588, kb|g.236042.CDS.748